A KEGG organism pathway
Organism: Chlamydia trachomatis L2/434/Bu (Prokaryotes > Bacteria > Chlamydiota > Chlamydia)
Projected from a reference pathway through KEGG orthologs, so not all of it need apply to this organism.

[Reaction sequence 1 (genes listed for only part of it)]
(1) D-Glucose 1-phosphate => UDP-glucose. Reaction R00289. No gene is listed for this step.
(2) UDP-glucose => Amylose. Reaction R00292. No gene is listed for this step.
(3) From the substrate of step 1: D-Glucose 1-phosphate => ADP-glucose. ATP + D-Glucose 1-phosphate <=> Diphosphate + ADP-glucose (R00948, EC 2.7.7.27). Catalysed by glucose-1-phosphate adenylyltransferase: glgC (CTL0750).
(4) ADP-glucose => Amylose. ADP-glucose + Amylose <=> ADP + Amylose (R02421, EC 2.4.1.21). Catalysed by starch synthase: glgA (CTL0167).
(5) Amylose <=> Starch (R02110, EC 2.4.1.18). Catalysed by 1,4-alpha-glucan branching enzyme: glgB (CTL0245).

[Further reactions]
  Starch => Maltodextrin. Starch + n H2O <=> (n+1) Maltodextrin (R11261, EC 3.2.1.68). Catalysed by isoamylase: CTL0298.
  Starch => D-Glucose 1-phosphate. Starch + Orthophosphate <=> Amylose + D-Glucose 1-phosphate (R02111, EC 2.4.1.1). Catalysed by glycogen phosphorylase: glgP (CTL0500); 4-alpha-glucanotransferase: malQ (CTL0342).
  D-Glucose 6-phosphate <=> D-Fructose 6-phosphate (R00771, EC 5.3.1.9). Catalysed by glucose-6-phosphate isomerase: pgi (CTL0633).
  Maltose => D-Glucose + Amylose. Amylose + n D-Glucose <=> n Maltose (R05196, EC 2.4.1.25). Catalysed by 4-alpha-glucanotransferase: malQ.

This pathway is Starch and sucrose metabolism - Chlamydia trachomatis L2/434/Bu.
KEGG pathway ctb00500
Class: Metabolism > Carbohydrate metabolism

[Modules complete in this genome]
  Glycogen biosynthesis, glucose-1P => glycogen/starch (M00854)
